# Biosynthesis of secondary metabolites - Legionella cherrii (part 2 of 2)
KEGG pathway lcj01110
Organism: Legionella cherrii (Prokaryotes > Bacteria > other Gammaproteobacteria > Legionella)
Genes are placed on KEGG's reference pathway by orthology. The organism may not use every step.

Further reactions:
* Pyruvate <=> Phosphoenolpyruvate. ATP + Pyruvate <=> ADP + Phosphoenolpyruvate (R00200, EC 2.7.1.40). Catalysed by pyruvate kinase: pykA (NCTC11976_00494).
* Pyruvate <=> Acetyl-CoA. Pyruvate + CoA + NAD+ <=> Acetyl-CoA + CO2 + NADH + H+ (R00209, EC 1.2.1.104). Catalysed by pyruvate dehydrogenase E1 component: aceE_1 (NCTC11976_02376); dihydrolipoyl dehydrogenase: lpd; pyruvate dehydrogenase E2 component (dihydrolipoyllysine-residue acetyltransferase): aceF (NCTC11976_02375).
* Pyruvate <=> Acetyl-CoA. 2 Reduced ferredoxin + Acetyl-CoA + CO2 + 2 H+ <=> 2 Oxidized ferredoxin + Pyruvate + CoA (R01196, EC 1.2.7.11). Catalysed by 2-oxoglutarate/2-oxoacid ferredoxin oxidoreductase subunit alpha: NCTC11976_02713; 2-oxoglutarate/2-oxoacid ferredoxin oxidoreductase subunit beta: NCTC11976_02712.
* 4-Coumarate <=> 4-Hydroxystyrene. 4-Coumarate <=> 4-Hydroxystyrene + CO2 (R02952, EC 4.1.1.102). Catalysed by flavin prenyltransferase: ubiX.
* L-Tyrosine <=> 3-(4-Hydroxyphenyl)pyruvate. L-Tyrosine + 2-Oxoglutarate <=> 3-(4-Hydroxyphenyl)pyruvate + L-Glutamate (R00734, EC 2.6.1.1, 2.6.1.9). Catalysed by aspartate aminotransferase: aspB, NCTC11976_00585; histidinol-phosphate aminotransferase: hisC, hisC-2.
* Dimethylallyl diphosphate <=> tRNA containing 6-isopentenyladenosine. Dimethylallyl diphosphate + tRNA adenine <=> Diphosphate + tRNA containing 6-isopentenyladenosine (R01122, EC 2.5.1.75). Catalysed by tRNA dimethylallyltransferase: miaA (NCTC11976_00254).
* Menaquinone <=> Menaquinol. Menaquinone + H+ + NADH <=> Menaquinol + NAD+ (R02964, EC 1.6.5.2). Catalysed by NAD(P)H dehydrogenase (quinone): wrbA (NCTC11976_03112).
* Phylloquinol <=> Phylloquinone. Phylloquinone + NADH + H+ <=> Phylloquinol + NAD+ (R03816, EC 1.6.5.2). Catalysed by NAD(P)H dehydrogenase (quinone): wrbA.
* L-Valine <=> 3-Methyl-2-oxobutanoic acid. L-Valine + H2O + NAD+ <=> 3-Methyl-2-oxobutanoic acid + Ammonia + NADH + H+ (R01434, EC 1.4.1.9). Catalysed by leucine dehydrogenase: ldh (NCTC11976_01351).
* L-Isoleucine <=> (S)-3-Methyl-2-oxopentanoic acid. L-Isoleucine + NAD+ + H2O <=> (S)-3-Methyl-2-oxopentanoic acid + Ammonia + NADH + H+ (R02196, EC 1.4.1.9). Catalysed by leucine dehydrogenase: ldh.
* 2-Oxoglutarate <=> Succinyl-CoA. 2 Reduced ferredoxin + Succinyl-CoA + CO2 + 2 H+ <=> 2 Oxidized ferredoxin + 2-Oxoglutarate + CoA (R01197, EC 1.2.7.11, 1.2.7.3). Catalysed by 2-oxoglutarate/2-oxoacid ferredoxin oxidoreductase subunit alpha: NCTC11976_02713; 2-oxoglutarate/2-oxoacid ferredoxin oxidoreductase subunit beta: NCTC11976_02712.
* 2-Oxoglutarate <=> Succinyl-CoA. 2-Oxoglutarate + CoA + NAD+ <=> Succinyl-CoA + CO2 + NADH + H+ (R08549, EC 1.2.1.105). Catalysed by 2-oxoglutarate dehydrogenase E1 component: sucA (NCTC11976_00214); dihydrolipoyl dehydrogenase: lpd; 2-oxoglutarate dehydrogenase E2 component (dihydrolipoamide succinyltransferase): sucB (NCTC11976_00213).
* Uroporphyrinogen I <=> Coproporphyrinogen I. Uroporphyrinogen I <=> Coproporphyrinogen I + 4 CO2 (R04972, EC 4.1.1.37). Catalysed by uroporphyrinogen decarboxylase: hemE.
* Heme <=> Heme O. Heme + H2O + trans,trans-Farnesyl diphosphate <=> Heme O + Diphosphate (R07411, EC 2.5.1.141). Catalysed by heme o synthase: ctaB (NCTC11976_00061).
* Heme O <=> Heme A. Heme O + H2O + 2 Acceptor <=> Heme A + 2 Reduced acceptor (R07412, EC 1.17.99.9). Catalysed by heme a synthase: ctaA (NCTC11976_00063).
* 3-Phospho-D-glycerate <=> 3-Phospho-D-glyceroyl phosphate. ATP + 3-Phospho-D-glycerate <=> ADP + 3-Phospho-D-glyceroyl phosphate (R01512, EC 2.7.2.3). Catalysed by phosphoglycerate kinase: pgk (NCTC11976_00493).
* 3-Phospho-D-glycerate <=> 3-Phosphonooxypyruvate. 3-Phospho-D-glycerate + NAD+ <=> 3-Phosphonooxypyruvate + NADH + H+ (R01513, EC 1.1.1.95). Catalysed by D-3-phosphoglycerate dehydrogenase / 2-oxoglutarate reductase: serA (NCTC11976_01508).
* L-Serine <=> Pyruvate. L-Serine <=> Pyruvate + Ammonia (R00220, EC 4.3.1.17). Catalysed by L-serine dehydratase: sdhL (NCTC11976_02799).
* L-Serine <=> O-Phospho-L-serine. O-Phospho-L-serine + H2O <=> L-Serine + Orthophosphate (R00582, EC 3.1.3.3). Catalysed by phosphoserine phosphatase: NCTC11976_01509.
* O-Phospho-L-serine <=> 3-Phosphonooxypyruvate. O-Phospho-L-serine + 2-Oxoglutarate <=> 3-Phosphonooxypyruvate + L-Glutamate (R04173, EC 2.6.1.52). Catalysed by phosphoserine aminotransferase: serC (NCTC11976_02417).
* L-Cystathionine <=> L-Homocysteine. L-Cystathionine + H2O <=> L-Homocysteine + Ammonia + Pyruvate (R01286, EC 4.4.1.13). Catalysed by cysteine-S-conjugate beta-lyase: metC (NCTC11976_01631).
* 2-Phospho-D-glycerate <=> Phosphoenolpyruvate. 2-Phospho-D-glycerate <=> Phosphoenolpyruvate + H2O (R00658, EC 4.2.1.11). Catalysed by enolase 1/2/3: eno (NCTC11976_03061).
* 2-Phospho-D-glycerate <=> 3-Phospho-D-glycerate (R01518, EC 5.4.2.11, 5.4.2.12). Catalysed by 2,3-bisphosphoglycerate-dependent phosphoglycerate mutase: gpmA (NCTC11976_00536); 2,3-bisphosphoglycerate-independent phosphoglycerate mutase: gpmI (NCTC11976_03253).
* Ammonia <=> L-Glutamine. L-Glutamine + H2O <=> L-Glutamate + Ammonia (R00256, EC 3.5.1.2, 6.3.5.5). Catalysed by glutaminase: glsA (NCTC11976_00926); carbamoyl-phosphate synthase large subunit: carB_1; carbamoyl-phosphate synthase small subunit: carA; phosphoribosylformylglycinamidine synthase subunit PurQ / glutaminase: purQ (NCTC11976_00506).
* L-Proline <=> (S)-1-Pyrroline-5-carboxylate. L-Proline + NAD+ <=> (S)-1-Pyrroline-5-carboxylate + NADH + H+ (R01248, EC 1.5.1.2). Catalysed by pyrroline-5-carboxylate reductase: proC (NCTC11976_01678).
* L-Proline <=> (S)-1-Pyrroline-5-carboxylate. L-Proline + NADP+ <=> (S)-1-Pyrroline-5-carboxylate + NADPH + H+ (R01251, EC 1.5.1.2). Catalysed by pyrroline-5-carboxylate reductase: proC.
* L-Proline <=> (S)-1-Pyrroline-5-carboxylate. L-Proline + Quinone <=> (S)-1-Pyrroline-5-carboxylate + Hydroquinone (R01253, EC 1.5.5.2). Catalysed by RHH-type transcriptional regulator, proline utilization regulon repressor / proline dehydrogenase / delta 1-pyrroline-5-carboxylate dehydrogenase: putA (NCTC11976_02327).
* ATP + Glycerol <=> ADP + sn-Glycerol 3-phosphate (R00847, EC 2.7.1.30). Catalysed by glycerol kinase: glpK (NCTC11976_02421).
* Links D-Glyceraldehyde and D-Glycerate. D-Glyceraldehyde + NAD+ + H2O <=> D-Glycerate + NADH + H+ (R01752, EC 1.2.1.3). Catalysed by aldehyde dehydrogenase (NAD+): ywdH.
* CDP-diacylglycerol <=> Phosphatidylserine. CDP-diacylglycerol + L-Serine <=> CMP + Phosphatidylserine (R01800, EC 2.7.8.8). Catalysed by CDP-diacylglycerol---serine O-phosphatidyltransferase: pssA (NCTC11976_03271).
* Phosphatidylserine <=> Phosphatidylethanolamine. Phosphatidylserine <=> Phosphatidylethanolamine + CO2 (R02055, EC 4.1.1.65). Catalysed by phosphatidylserine decarboxylase: psd (NCTC11976_00625).
* Phosphatidate <=> CDP-diacylglycerol. CTP + Phosphatidate <=> Diphosphate + CDP-diacylglycerol (R01799, EC 2.7.7.41). Catalysed by phosphatidate cytidylyltransferase: cdsA (NCTC11976_03250).
* CDP-diacylglycerol <=> Phosphatidylcholine. CDP-diacylglycerol + Choline <=> CMP + Phosphatidylcholine (R05794, EC 2.7.8.24). Catalysed by phosphatidylcholine synthase: lidK (NCTC11976_02146).
* Phosphatidate <=> 1-Acyl-sn-glycerol 3-phosphate. Phosphatidate + CoA <=> 1-Acyl-sn-glycerol 3-phosphate + Acyl-CoA (R02241, EC 2.3.1.51). Catalysed by 1-acyl-sn-glycerol-3-phosphate acyltransferase: plsC_1 (NCTC11976_00198).
* 1,2-Diacyl-sn-glycerol <=> Phosphatidate. ATP + 1,2-Diacyl-sn-glycerol <=> ADP + Phosphatidate (R02240, EC 2.7.1.107). Catalysed by diacylglycerol kinase (ATP): dgkA (NCTC11976_00139).
* Phosphatidylethanolamine <=> Phosphatidyl-N-methylethanolamine. S-Adenosyl-L-methionine + Phosphatidylethanolamine <=> S-Adenosyl-L-homocysteine + Phosphatidyl-N-methylethanolamine (R02056, EC 2.1.1.17). Catalysed by phosphatidylethanolamine/phosphatidyl-N-methylethanolamine N-methyltransferase: ycgJ (NCTC11976_00606).
* Phosphatidyl-N-methylethanolamine <=> Phosphatidyl-N-dimethylethanolamine. S-Adenosyl-L-methionine + Phosphatidyl-N-methylethanolamine <=> S-Adenosyl-L-homocysteine + Phosphatidyl-N-dimethylethanolamine (R03424, EC 2.1.1.71). Catalysed by phosphatidylethanolamine/phosphatidyl-N-methylethanolamine N-methyltransferase: ycgJ.
* Phosphatidyl-N-dimethylethanolamine <=> Phosphatidylcholine. S-Adenosyl-L-methionine + Phosphatidyl-N-dimethylethanolamine <=> S-Adenosyl-L-homocysteine + Phosphatidylcholine (R01320, EC 2.1.1.71). Catalysed by phosphatidylethanolamine/phosphatidyl-N-methylethanolamine N-methyltransferase: ycgJ.
* ADP <=> ATP. ATP + NDP <=> ADP + Nucleoside triphosphate (R00331, EC 2.7.4.6). Catalysed by nucleoside-diphosphate kinase: ndk (NCTC11976_02173).
* S-Adenosylmethioninamine + Putrescine <=> Spermidine. S-Adenosylmethioninamine + Putrescine <=> 5'-Methylthioadenosine + Spermidine (R01920, EC 2.5.1.16). Catalysed by spermidine synthase: NCTC11976_00946.
* sn-Glycerol 3-phosphate <=> Glycerone phosphate. sn-Glycerol 3-phosphate + NAD+ <=> Glycerone phosphate + NADH + H+ (R00842, EC 1.1.1.94). Catalysed by glycerol-3-phosphate dehydrogenase (NAD(P)+): gpsA (NCTC11976_01318).
* sn-Glycerol 3-phosphate <=> Glycerone phosphate. sn-Glycerol 3-phosphate + NADP+ <=> Glycerone phosphate + NADPH + H+ (R00844, EC 1.1.1.94). Catalysed by glycerol-3-phosphate dehydrogenase (NAD(P)+): gpsA.
* sn-Glycerol 3-phosphate <=> Glycerone phosphate. sn-Glycerol 3-phosphate + FAD <=> Glycerone phosphate + FADH2 (R00848, EC 1.1.5.3). Catalysed by glycerol-3-phosphate dehydrogenase: glpD (NCTC11976_02422).
* sn-Glycerol 3-phosphate <=> 1-Acyl-sn-glycerol 3-phosphate. Acyl phosphate + sn-Glycerol 3-phosphate <=> 1-Acyl-sn-glycerol 3-phosphate + Orthophosphate (R12241, EC 2.3.1.275). Catalysed by acyl phosphate:glycerol-3-phosphate acyltransferase: plsY (NCTC11976_01287).
* D-Ribulose 5-phosphate <=> D-Xylulose 5-phosphate (R01529, EC 5.1.3.1). Catalysed by ribulose-phosphate 3-epimerase: rpe (NCTC11976_01361).
* 2-Polyprenyl-6-methoxyphenol <=> 2-Polyprenyl-6-methoxy-1,4-benzoquinone. 2-Polyprenyl-6-methoxyphenol + Oxygen <=> 2-Polyprenyl-6-methoxy-1,4-benzoquinone + H2O (R08773, EC 1.14.13.-). Catalysed by 2-octaprenyl-6-methoxyphenol hydroxylase: ubiH.
* 2-Polyprenyl-6-methoxy-1,4-benzoquinone <=> 2-Polyprenyl-3-methyl-6-methoxy-1,4-benzoquinone. 2-Polyprenyl-6-methoxy-1,4-benzoquinone + S-Adenosyl-L-methionine <=> 2-Polyprenyl-3-methyl-6-methoxy-1,4-benzoquinone + S-Adenosyl-L-homocysteine (R08774). Catalysed by demethylmenaquinone methyltransferase / 2-methoxy-6-polyprenyl-1,4-benzoquinol methylase: ubiE.
* 2-Polyprenyl-3-methyl-6-methoxy-1,4-benzoquinone <=> 2-Polyprenyl-3-methyl-5-hydroxy-6-methoxy-1,4-benzoquinone. 2-Polyprenyl-3-methyl-6-methoxy-1,4-benzoquinone + Reduced acceptor + Oxygen <=> 2-Polyprenyl-3-methyl-5-hydroxy-6-methoxy-1,4-benzoquinone + Acceptor + H2O (R08775, EC 1.14.13.-). Catalysed by 3-demethoxyubiquinol 3-hydroxylase: coq7.
* D-Fructose 6-phosphate <=> D-Fructose 1,6-bisphosphate. ATP + D-Fructose 6-phosphate <=> ADP + D-Fructose 1,6-bisphosphate (R00756, EC 2.7.1.11). Catalysed by ATP-dependent phosphofructokinase / diphosphate-dependent phosphofructokinase: pfp (NCTC11976_02649).
* D-Fructose 1,6-bisphosphate <=> Glycerone phosphate + D-Glyceraldehyde 3-phosphate (R01068, EC 4.1.2.13). Catalysed by fructose-bisphosphate aldolase, class I: fda (NCTC11976_03275).
* D-Glyceraldehyde 3-phosphate <=> Glycerone phosphate (R01015, EC 5.3.1.1). Catalysed by triosephosphate isomerase (TIM): tpi (NCTC11976_00338).
* D-Glyceraldehyde 3-phosphate <=> 3-Phospho-D-glyceroyl phosphate. D-Glyceraldehyde 3-phosphate + Orthophosphate + NAD+ <=> 3-Phospho-D-glyceroyl phosphate + NADH + H+ (R01061, EC 1.2.1.12). Catalysed by glyceraldehyde 3-phosphate dehydrogenase (phosphorylating): gap (NCTC11976_00492).
* D-Glyceraldehyde 3-phosphate + D-Fructose 6-phosphate <=> D-Erythrose 4-phosphate + D-Xylulose 5-phosphate. D-Fructose 6-phosphate + D-Glyceraldehyde 3-phosphate <=> D-Erythrose 4-phosphate + D-Xylulose 5-phosphate (R01067, EC 2.2.1.1). Catalysed by transketolase: tkt (NCTC11976_00491).
* D-Glyceraldehyde 3-phosphate + Sedoheptulose 7-phosphate <=> D-Xylulose 5-phosphate + D-Ribose 5-phosphate. Sedoheptulose 7-phosphate + D-Glyceraldehyde 3-phosphate <=> D-Ribose 5-phosphate + D-Xylulose 5-phosphate (R01641, EC 2.2.1.1). Catalysed by transketolase: tkt.
* D-Ribose 5-phosphate <=> 5-Phospho-alpha-D-ribose 1-diphosphate. ATP + D-Ribose 5-phosphate <=> AMP + 5-Phospho-alpha-D-ribose 1-diphosphate (R01049, EC 2.7.6.1). Catalysed by ribose-phosphate pyrophosphokinase: prs_1 (NCTC11976_00204), prs_2 (NCTC11976_02182).
* D-Ribose 5-phosphate <=> D-Ribulose 5-phosphate (R01056, EC 5.3.1.6). Catalysed by ribose 5-phosphate isomerase A: rpiA_2 (NCTC11976_00561); ribose 5-phosphate isomerase B: rpiB (NCTC11976_02206).
* D-Fructose 6-phosphate <=> D-Fructose 1,6-bisphosphate. Diphosphate + D-Fructose 6-phosphate <=> Orthophosphate + D-Fructose 1,6-bisphosphate (R00764, EC 2.7.1.90). Catalysed by ATP-dependent phosphofructokinase / diphosphate-dependent phosphofructokinase: pfp.
* 2-Oxoadipate <=> Glutaryl-CoA. 2-Oxoadipate + CoA + NAD+ <=> Glutaryl-CoA + CO2 + NADH + H+ (R01933, EC 1.2.1.-). Catalysed by dihydrolipoyl dehydrogenase: lpd; 2-oxoglutarate dehydrogenase E2 component (dihydrolipoamide succinyltransferase): sucB.
* Glutaryl-CoA <=> Crotonoyl-CoA. Glutaryl-CoA + Electron-transferring flavoprotein <=> Crotonoyl-CoA + Reduced electron-transferring flavoprotein + CO2 (R02488, EC 1.3.8.6). Catalysed by glutaryl-CoA dehydrogenase: gcdH (NCTC11976_01392).
* Indole <=> L-Tryptophan. L-Serine + Indole <=> L-Tryptophan + H2O (R00674, EC 4.2.1.20). Catalysed by tryptophan synthase alpha chain: trpA; tryptophan synthase beta chain: trpB.
* L-Arginine <=> Agmatine. L-Arginine <=> Agmatine + CO2 (R00566, EC 4.1.1.19). Catalysed by arginine decarboxylase: speA (NCTC11976_00682).
* Agmatine <=> Putrescine. Agmatine + H2O <=> Putrescine + Urea (R01157, EC 3.5.3.11). Catalysed by agmatinase: speB (NCTC11976_00361).
* Agmatine <=> N-Carbamoylputrescine. Agmatine + H2O <=> N-Carbamoylputrescine + Ammonia (R01416, EC 3.5.3.12). Catalysed by agmatine deiminase: aguA (NCTC11976_00681).
* Isocitrate <=> Oxalosuccinate. Isocitrate + NADP+ <=> Oxalosuccinate + NADPH + H+ (R01899, EC 1.1.1.42). Catalysed by isocitrate dehydrogenase: icd (NCTC11976_02772).
* Oxalosuccinate <=> 2-Oxoglutarate. Oxalosuccinate <=> 2-Oxoglutarate + CO2 (R00268, EC 1.1.1.42). Catalysed by isocitrate dehydrogenase: icd.
* (S)-Malate <=> Fumarate. (S)-Malate <=> Fumarate + H2O (R01082, EC 4.2.1.2). Catalysed by fumarate hydratase, class II: fumC_1 (NCTC11976_00376), fumC_2 (NCTC11976_00738).
* D-Glucose 1-phosphate <=> alpha-D-Glucose 6-phosphate (R00959, EC 5.4.2.2). Catalysed by phosphomannomutase / phosphoglucomutase: algC.
* alpha-D-Glucose 6-phosphate <=> beta-D-Glucose 6-phosphate (R02739, EC 5.3.1.9). Catalysed by glucose-6-phosphate isomerase: pgi (NCTC11976_01681).
* beta-D-Glucose 6-phosphate <=> D-Glucono-1,5-lactone 6-phosphate. beta-D-Glucose 6-phosphate + NADP+ <=> D-Glucono-1,5-lactone 6-phosphate + NADPH + H+ (R02736, EC 1.1.1.363, 1.1.1.49). Catalysed by glucose-6-phosphate 1-dehydrogenase: zwf (NCTC11976_00050).
* D-Glucono-1,5-lactone 6-phosphate <=> 6-Phospho-D-gluconate. D-Glucono-1,5-lactone 6-phosphate + H2O <=> 6-Phospho-D-gluconate (R02035, EC 3.1.1.31). Catalysed by 6-phosphogluconolactonase: pgl (NCTC11976_00049).
* beta-D-Glucose 6-phosphate <=> D-Glucono-1,5-lactone 6-phosphate. beta-D-Glucose 6-phosphate + NAD+ <=> D-Glucono-1,5-lactone 6-phosphate + NADH + H+ (R10907, EC 1.1.1.363). Catalysed by glucose-6-phosphate 1-dehydrogenase: zwf.
* alpha-D-Glucose 6-phosphate <=> beta-D-Fructose 6-phosphate (R02740, EC 5.3.1.9). Catalysed by glucose-6-phosphate isomerase: pgi.
* alpha-D-Glucose 6-phosphate <=> D-Fructose 6-phosphate (R13199, EC 5.3.1.9). Catalysed by glucose-6-phosphate isomerase: pgi.
* D-Glucose 1-phosphate <=> D-Glucose 6-phosphate (R08639, EC 5.4.2.2). Catalysed by phosphomannomutase / phosphoglucomutase: algC.
* D-Glucose 6-phosphate <=> D-Glucose. ATP + D-Glucose <=> ADP + D-Glucose 6-phosphate (R00299, EC 2.7.1.2). Catalysed by glucokinase: glk (NCTC11976_00047).
* D-Glucose 6-phosphate <=> D-Fructose 6-phosphate (R00771, EC 5.3.1.9). Catalysed by glucose-6-phosphate isomerase: pgi.
* 1D-myo-Inositol 3-phosphate <=> myo-Inositol. 1D-myo-Inositol 3-phosphate + H2O <=> myo-Inositol + Orthophosphate (R01187, EC 3.1.3.25). Catalysed by myo-inositol-1(or 4)-monophosphatase: suhB (NCTC11976_02048).
* myo-Inositol <=> 2,4,6/3,5-Pentahydroxycyclohexanone. myo-Inositol + NAD+ <=> 2,4,6/3,5-Pentahydroxycyclohexanone + NADH + H+ (R01183, EC 1.1.1.18). Catalysed by myo-inositol 2-dehydrogenase / D-chiro-inositol 1-dehydrogenase: iolG_1 (NCTC11976_00890).
* Succinate <=> Succinyl-CoA. ATP + Succinate + CoA <=> ADP + Orthophosphate + Succinyl-CoA (R00405, EC 6.2.1.5). Catalysed by succinyl-CoA synthetase alpha subunit: sucD (NCTC11976_00211); succinyl-CoA synthetase beta subunit: succ (NCTC11976_00212).
* Succinate <=> Fumarate. Quinone + Succinate <=> Hydroquinone + Fumarate (R02164, EC 1.3.5.1). Catalysed by succinate dehydrogenase flavoprotein subunit: sdhA (NCTC11976_00216); succinate dehydrogenase iron-sulfur subunit: sdhB (NCTC11976_00215); succinate dehydrogenase cytochrome b subunit: sdhC (NCTC11976_00218); succinate dehydrogenase membrane anchor subunit: sdhD (NCTC11976_00217).
* Succinate <=> Fumarate. Fumarate + Coenzyme M + Coenzyme B <=> Succinate + Coenzyme M 7-mercaptoheptanoylthreonine-phosphate heterodisulfide (R10660, EC 1.3.4.1). Catalysed by fumarate reductase (CoM/CoB) subunit A: nadB_2 (NCTC11976_02789).
* Penicillin <=> Penicilloic acid. Penicillin + H2O <=> Penicilloic acid (R06363, EC 3.5.2.6). Catalysed by beta-lactamase class A: per1 (NCTC11976_00995).
* Fe-coproporphyrin III <=> Coproporphyrin III. Fe-coproporphyrin III + 2 H+ <=> Coproporphyrin III + Fe2+ (R11329, EC 4.99.1.9). Catalysed by protoporphyrin/coproporphyrin ferrochelatase: hemH.
* Aminofructose 6-phosphate <=> Iminoerythrose 4-phosphate. Aminofructose 6-phosphate + D-Ribose 5-phosphate <=> Iminoerythrose 4-phosphate + Sedoheptulose 7-phosphate (R06590, EC 2.2.1.1). Catalysed by transketolase: tkt.
* AMP <=> ADP. ATP + AMP <=> 2 ADP (R00127, EC 2.7.4.3). Catalysed by adenylate kinase: adk (NCTC11976_02424).
* IMP <=> 1-(5'-Phosphoribosyl)-5-formamido-4-imidazolecarboxamide. IMP + H2O <=> 1-(5'-Phosphoribosyl)-5-formamido-4-imidazolecarboxamide (R01127, EC 3.5.4.10). Catalysed by phosphoribosylaminoimidazolecarboxamide formyltransferase / IMP cyclohydrolase: purH (NCTC11976_03286).
* IMP <=> Xanthosine 5'-phosphate. IMP + NAD+ + H2O <=> Xanthosine 5'-phosphate + NADH + H+ (R01130, EC 1.1.1.205). Catalysed by IMP dehydrogenase: guaC (NCTC11976_00832), guaB (NCTC11976_02084).
* Xanthosine 5'-phosphate <=> Xanthine. Xanthosine 5'-phosphate + Diphosphate <=> Xanthine + 5-Phospho-alpha-D-ribose 1-diphosphate (R02142, EC 2.4.2.8). Catalysed by hypoxanthine phosphoribosyltransferase: hpt_1 (NCTC11976_01799), hpt_2 (NCTC11976_02260).
* Xanthosine 5'-phosphate <=> Xanthosine. Xanthosine 5'-phosphate + H2O <=> Xanthosine + Orthophosphate (R02719, EC 3.1.3.5). Catalysed by 5'/3'-nucleotidase: surE (NCTC11976_01951).
* Xanthosine <=> Xanthine. Xanthosine + Orthophosphate <=> Xanthine + alpha-D-Ribose 1-phosphate (R02297, EC 2.4.2.1). Catalysed by purine-nucleoside phosphorylase: xapA (NCTC11976_02402).
* L-Asparagine <=> L-Aspartate. ATP + L-Aspartate + Ammonia <=> AMP + Diphosphate + L-Asparagine (R00483, EC 6.3.1.1). Catalysed by aspartate--ammonia ligase: asnA (NCTC11976_00880).
* L-Asparagine <=> L-Aspartate. L-Asparagine + H2O <=> L-Aspartate + Ammonia (R00485, EC 3.5.1.1). Catalysed by L-asparaginase: asg (NCTC11976_00810); L-asparaginase / beta-aspartyl-peptidase: iaaA (NCTC11976_03072).
* L-Asparagine <=> L-Aspartate. ATP + L-Aspartate + L-Glutamine + H2O <=> AMP + Diphosphate + L-Asparagine + L-Glutamate (R00578, EC 6.3.5.4). Catalysed by asparagine synthase (glutamine-hydrolysing): asnB_1 (NCTC11976_00851), asnB_2 (NCTC11976_00858).
* N-Acetylornithine <=> L-Ornithine. N-Acetylornithine + H2O <=> Acetate + L-Ornithine (R00669, EC 3.5.1.16). Catalysed by acetylornithine deacetylase: argE (NCTC11976_02899).
* Ethanol <=> Acetaldehyde. Ethanol + NADP+ <=> Acetaldehyde + NADPH + H+ (R00746, EC 1.1.1.2). Catalysed by alcohol dehydrogenase (NADP+): yahK_1 (NCTC11976_01330).
* Ethanol <=> Acetaldehyde. Ethanol + NAD+ <=> Acetaldehyde + NADH + H+ (R00754, EC 1.1.1.1). Catalysed by S-(hydroxymethyl)glutathione dehydrogenase / alcohol dehydrogenase: frmA (NCTC11976_03006); alcohol dehydrogenase, propanol-preferring: adhT (NCTC11976_02215).
* 5-Phosphoribosylamine <=> 5-Phospho-alpha-D-ribose 1-diphosphate. 5-Phosphoribosylamine + Diphosphate + L-Glutamate <=> L-Glutamine + 5-Phospho-alpha-D-ribose 1-diphosphate + H2O (R01072, EC 2.4.2.14). Catalysed by amidophosphoribosyltransferase: purF (NCTC11976_00508).
* L-Leucine <=> 4-Methyl-2-oxopentanoate. L-Leucine + H2O + NAD+ <=> 4-Methyl-2-oxopentanoate + Ammonia + NADH + H+ (R01088, EC 1.4.1.9). Catalysed by leucine dehydrogenase: ldh.
* beta-D-Glucose <=> beta-D-Glucose 6-phosphate. ATP + beta-D-Glucose <=> ADP + beta-D-Glucose 6-phosphate (R01600, EC 2.7.1.2). Catalysed by glucokinase: glk.
* alpha-D-Glucose <=> alpha-D-Glucose 6-phosphate. ATP + alpha-D-Glucose <=> ADP + alpha-D-Glucose 6-phosphate (R01786, EC 2.7.1.2). Catalysed by glucokinase: glk.
* (S)-3-Hydroxybutanoyl-CoA <=> Acetoacetyl-CoA. (S)-3-Hydroxybutanoyl-CoA + NAD+ <=> Acetoacetyl-CoA + NADH + H+ (R01975, EC 1.1.1.35). Catalysed by 3-hydroxyacyl-CoA dehydrogenase / enoyl-CoA hydratase / 3-hydroxybutyryl-CoA epimerase: yfcX (NCTC11976_02136).
* N-Acetylornithine <=> N-Acetyl-L-glutamate 5-semialdehyde. N-Acetylornithine + 2-Oxoglutarate <=> N-Acetyl-L-glutamate 5-semialdehyde + L-Glutamate (R02283, EC 2.6.1.11). Catalysed by acetylornithine/N-succinyldiaminopimelate aminotransferase: argD_1 (NCTC11976_00712).
* (S)-3-Hydroxybutanoyl-CoA <=> Crotonoyl-CoA. (S)-3-Hydroxybutanoyl-CoA <=> Crotonoyl-CoA + H2O (R03026, EC 4.2.1.150, 4.2.1.17). Catalysed by short-chain-enoyl-CoA hydratase: paaF (NCTC11976_01694); 3-hydroxyacyl-CoA dehydrogenase / enoyl-CoA hydratase / 3-hydroxybutyryl-CoA epimerase: yfcX.
* Links (S)-2-Methylbutanoyl-CoA and CoA. (S)-2-Methylbutanoyl-CoA + Enzyme N6-(dihydrolipoyl)lysine <=> CoA + [Dihydrolipoyllysine-residue (2-methylpropanoyl)transferase] S-(2-methylbutanoyl)dihydrolipoyllysine (R03174, EC 2.3.1.168). Catalysed by 2-oxoisovalerate dehydrogenase E2 component (dihydrolipoyl transacylase): odp (NCTC11976_02162).
* 5-Phosphoribosylamine <=> 5'-Phosphoribosylglycinamide. ATP + 5-Phosphoribosylamine + Glycine <=> ADP + Orthophosphate + 5'-Phosphoribosylglycinamide (R04144, EC 6.3.4.13). Catalysed by phosphoribosylamine---glycine ligase: purD (NCTC11976_00509).
* 5'-Phosphoribosylglycinamide <=> 5'-Phosphoribosyl-N-formylglycinamide. 10-Formyltetrahydrofolate + 5'-Phosphoribosylglycinamide <=> Tetrahydrofolate + 5'-Phosphoribosyl-N-formylglycinamide (R04325, EC 2.1.2.2). Catalysed by phosphoribosylglycinamide formyltransferase 1: purN_1 (NCTC11976_00510), purN_2 (NCTC11976_00511).
* 5'-Phosphoribosyl-N-formylglycinamide <=> 2-(Formamido)-N1-(5'-phosphoribosyl)acetamidine. ATP + 5'-Phosphoribosyl-N-formylglycinamide + L-Glutamine + H2O <=> ADP + Orthophosphate + 2-(Formamido)-N1-(5'-phosphoribosyl)acetamidine + L-Glutamate (R04463, EC 6.3.5.3). Catalysed by phosphoribosylformylglycinamidine synthase subunit PurQ / glutaminase: purQ; phosphoribosylformylglycinamidine synthase subunit PurL: purL_1 (NCTC11976_00503), purL_2 (NCTC11976_00504).
* 2-(Formamido)-N1-(5'-phosphoribosyl)acetamidine <=> Aminoimidazole ribotide. ATP + 2-(Formamido)-N1-(5'-phosphoribosyl)acetamidine <=> ADP + Orthophosphate + Aminoimidazole ribotide (R04208, EC 6.3.3.1). Catalysed by phosphoribosylformylglycinamidine cyclo-ligase: purM (NCTC11976_00505).
* Aminoimidazole ribotide <=> 5-Carboxyamino-1-(5-phospho-D-ribosyl)imidazole. ATP + Aminoimidazole ribotide + HCO3- <=> ADP + Orthophosphate + 5-Carboxyamino-1-(5-phospho-D-ribosyl)imidazole (R07404, EC 6.3.4.18). Catalysed by 5-(carboxyamino)imidazole ribonucleotide synthase: purK (NCTC11976_00429).
* 5-Carboxyamino-1-(5-phospho-D-ribosyl)imidazole <=> 1-(5-Phospho-D-ribosyl)-5-amino-4-imidazolecarboxylate (R07405, EC 5.4.99.18). Catalysed by 5-(carboxyamino)imidazole ribonucleotide mutase: purE_1 (NCTC11976_00428), purE_2 (NCTC11976_00512).
* 1-(5-Phospho-D-ribosyl)-5-amino-4-imidazolecarboxylate <=> 1-(5'-Phosphoribosyl)-5-amino-4-(N-succinocarboxamide)-imidazole. ATP + 1-(5-Phospho-D-ribosyl)-5-amino-4-imidazolecarboxylate + L-Aspartate <=> ADP + Orthophosphate + 1-(5'-Phosphoribosyl)-5-amino-4-(N-succinocarboxamide)-imidazole (R04591, EC 6.3.2.6). Catalysed by phosphoribosylaminoimidazole-succinocarboxamide synthase: purC (NCTC11976_00507).
* 1-(5'-Phosphoribosyl)-5-amino-4-(N-succinocarboxamide)-imidazole <=> 1-(5'-Phosphoribosyl)-5-amino-4-imidazolecarboxamide. 1-(5'-Phosphoribosyl)-5-amino-4-(N-succinocarboxamide)-imidazole <=> Fumarate + 1-(5'-Phosphoribosyl)-5-amino-4-imidazolecarboxamide (R04559, EC 4.3.2.2). Catalysed by adenylosuccinate lyase: purB (NCTC11976_02787).
* 1-(5'-Phosphoribosyl)-5-amino-4-imidazolecarboxamide <=> 1-(5'-Phosphoribosyl)-5-formamido-4-imidazolecarboxamide. 10-Formyltetrahydrofolate + 1-(5'-Phosphoribosyl)-5-amino-4-imidazolecarboxamide <=> Tetrahydrofolate + 1-(5'-Phosphoribosyl)-5-formamido-4-imidazolecarboxamide (R04560, EC 2.1.2.3). Catalysed by phosphoribosylaminoimidazolecarboxamide formyltransferase / IMP cyclohydrolase: purH.
* (2S,3S)-3-Hydroxy-2-methylbutanoyl-CoA <=> 2-Methylacetoacetyl-CoA. (2S,3S)-3-Hydroxy-2-methylbutanoyl-CoA + NAD+ <=> 2-Methylacetoacetyl-CoA + NADH + H+ (R04203, EC 1.1.1.35). Catalysed by 3-hydroxyacyl-CoA dehydrogenase / enoyl-CoA hydratase / 3-hydroxybutyryl-CoA epimerase: yfcX.
* (2S,3S)-3-Hydroxy-2-methylbutanoyl-CoA <=> 2-Methylbut-2-enoyl-CoA. (2S,3S)-3-Hydroxy-2-methylbutanoyl-CoA <=> 2-Methylbut-2-enoyl-CoA + H2O (R04204, EC 4.2.1.17). Catalysed by 3-hydroxyacyl-CoA dehydrogenase / enoyl-CoA hydratase / 3-hydroxybutyryl-CoA epimerase: yfcX.
* 2-Octaprenyl-6-methoxy-1,4-benzoquinone <=> 2-Octaprenyl-3-methyl-6-methoxy-1,4-benzoquinone. 2-Octaprenyl-6-methoxy-1,4-benzoquinone + S-Adenosyl-L-methionine <=> 2-Octaprenyl-3-methyl-6-methoxy-1,4-benzoquinone + S-Adenosyl-L-homocysteine (R04990). Catalysed by demethylmenaquinone methyltransferase / 2-methoxy-6-polyprenyl-1,4-benzoquinol methylase: ubiE.
* 2-Octaprenyl-3-methyl-5-hydroxy-6-methoxy-1,4-benzoquinone <=> Ubiquinone-8. 2-Octaprenyl-3-methyl-5-hydroxy-6-methoxy-1,4-benzoquinone + S-Adenosyl-L-methionine <=> Ubiquinone-8 + S-Adenosyl-L-homocysteine (R05614, EC 2.1.1.64). Catalysed by 2-polyprenyl-6-hydroxyphenyl methylase / 3-demethylubiquinone-9 3-methyltransferase: ubiG.
* UDP-glucose <=> D-Glucose 1-phosphate. UTP + D-Glucose 1-phosphate <=> Diphosphate + UDP-glucose (R00289, EC 2.7.7.9). Catalysed by UTP--glucose-1-phosphate uridylyltransferase: galU (NCTC11976_01682).
* (S)-3-Methyl-2-oxopentanoic acid + Enzyme N6-(lipoyl)lysine <=> [Dihydrolipoyllysine-residue (2-methylpropanoyl)transferase] S-(2-methylbutanoyl)dihydrolipoyllysine + CO2 (R04225, EC 1.2.4.4). Catalysed by 2-oxoisovalerate dehydrogenase E1 component subunit alpha: odpA (NCTC11976_02164); 2-oxoisovalerate dehydrogenase E1 component subunit beta: pdhB_2 (NCTC11976_02163); 2-oxoisovalerate dehydrogenase E1 component: pdhB_1 (NCTC11976_01391).
* Enzyme N6-(dihydrolipoyl)lysine + NAD+ <=> Enzyme N6-(lipoyl)lysine + NADH + H+ (R07618, EC 1.8.1.4). Catalysed by dihydrolipoyl dehydrogenase: lpd.

Other genes on the map:
* hss (NCTC11976_00392): homospermidine synthase [K00808; EC 2.5.1.44]
* pdc (NCTC11976_00923): pyruvate decarboxylase [K01568; EC 4.1.1.1]
* plsX (NCTC11976_02449): Fatty acid/phospholipid synthesis protein [K03621; EC 2.3.1.274]
* NCTC11976_00683: carbon-nitrogen hydrolase [K12251; EC 3.5.1.53]
* NCTC11976_00684: carbon-nitrogen hydrolase [K12251; EC 3.5.1.53]
* NCTC11976_00381: pyoverdine biosynthesis protein PvcB [K22874; EC 1.14.20.9, 1.14.20.10]
* NCTC11976_00382: pyoverdine biosynthesis protein PvcA [K22952; EC 4.1.99.24]

Modules complete in this genome:
* Shikimate pathway, phosphoenolpyruvate + erythrose-4P => chorismate (M00022)
* Tryptophan biosynthesis, chorismate => tryptophan (M00023)
* C10-C20 isoprenoid biosynthesis, bacteria (M00364)
* Histidine biosynthesis, PRPP => histidine (M00026)
* Heme biosynthesis, plants and bacteria, glutamate => heme (M00121)
